Amino sugar and nucleotide sugar metabolism - Virgibacillus sp. MSP4-1
KEGG pathway vim00520
Organism: Virgibacillus sp. MSP4-1 (Prokaryotes > Bacteria > Bacilli > Virgibacillus)
Derived from the reference map by orthology, which does not show that the pathway is active here.
Class: Metabolism > Glycan biosynthesis and metabolism

UDP-MurNAc biosynthesis, Fru-6P => UDP-MurNAc (module M00995, complete in this genome):
(1) D-Fructose 6-phosphate => D-Glucosamine 6-phosphate. L-Glutamine + D-Fructose 6-phosphate <=> L-Glutamate + D-Glucosamine 6-phosphate (R00768, EC 2.6.1.16). Catalysed by glutamine---fructose-6-phosphate transaminase (isomerizing): glmS (GWK91_05530), glmS (GWK91_14135).
(2) D-Glucosamine 6-phosphate <=> alpha-D-Glucosamine 1-phosphate. alpha-D-Glucosamine 1-phosphate <=> D-Glucosamine 6-phosphate (R02060, EC 5.4.2.10). Catalysed by phosphoglucosamine mutase: GWK91_14130.
(3) alpha-D-Glucosamine 1-phosphate => N-Acetyl-alpha-D-glucosamine 1-phosphate. Acetyl-CoA + alpha-D-Glucosamine 1-phosphate <=> CoA + N-Acetyl-alpha-D-glucosamine 1-phosphate (R05332, EC 2.3.1.157). Catalysed by bifunctional UDP-N-acetylglucosamine pyrophosphorylase / glucosamine-1-phosphate N-acetyltransferase: glmU (GWK91_13440).
(4) N-Acetyl-alpha-D-glucosamine 1-phosphate => UDP-N-acetyl-alpha-D-glucosamine. UTP + N-Acetyl-alpha-D-glucosamine 1-phosphate <=> Diphosphate + UDP-N-acetyl-alpha-D-glucosamine (R00416, EC 2.7.7.23). Catalysed by bifunctional UDP-N-acetylglucosamine pyrophosphorylase / glucosamine-1-phosphate N-acetyltransferase: glmU.
(5) UDP-N-acetyl-alpha-D-glucosamine => UDP-N-acetyl-3-(1-carboxyvinyl)-D-glucosamine. Phosphoenolpyruvate + UDP-N-acetyl-alpha-D-glucosamine <=> UDP-N-acetyl-3-(1-carboxyvinyl)-D-glucosamine + Orthophosphate (R00660, EC 2.5.1.7). Catalysed by UDP-N-acetylglucosamine 1-carboxyvinyltransferase: murA (GWK91_11510), GWK91_11720.
(6) UDP-N-acetyl-3-(1-carboxyvinyl)-D-glucosamine => UDP-N-acetylmuramate. UDP-N-acetylmuramate + NAD+ <=> UDP-N-acetyl-3-(1-carboxyvinyl)-D-glucosamine + NADH + H+ (R03191, EC 1.3.1.98). Catalysed by UDP-N-acetylmuramate dehydrogenase: murB (GWK91_15440). Alternatively: UDP-N-acetylmuramate + NADP+ <=> UDP-N-acetyl-3-(1-carboxyvinyl)-D-glucosamine + NADPH + H+ (R03192, EC 1.3.1.98). Catalysed by UDP-N-acetylmuramate dehydrogenase: murB.

UDP-Glc biosynthesis, Glc => UDP-Glc (module M00549, complete in this genome):
(1) alpha-D-Glucose => alpha-D-Glucose 6-phosphate. ATP + alpha-D-Glucose <=> ADP + alpha-D-Glucose 6-phosphate (R01786, EC 2.7.1.2). Catalysed by glucokinase: GWK91_07250.
(2) alpha-D-Glucose 6-phosphate <=> D-Glucose 1-phosphate. D-Glucose 1-phosphate <=> alpha-D-Glucose 6-phosphate (R00959, EC 5.4.2.2). Catalysed by phosphoglucomutase: GWK91_10400.
(3) D-Glucose 1-phosphate <=> UDP-glucose. UTP + D-Glucose 1-phosphate <=> Diphosphate + UDP-glucose (R00289, EC 2.7.7.9). Catalysed by UTP--glucose-1-phosphate uridylyltransferase: galU (GWK91_11180), galU (GWK91_11260), galU (GWK91_11410).

UDP-Gal biosynthesis, Gal => UDP-Gal (module M00554, complete in this genome):
(1) alpha-D-Galactose => alpha-D-Galactose 1-phosphate. ATP + alpha-D-Galactose <=> ADP + alpha-D-Galactose 1-phosphate (R01092, EC 2.7.1.6). Catalysed by galactokinase: GWK91_10330.
(2) alpha-D-Galactose 1-phosphate <=> UDP-alpha-D-galactose. UDP-glucose + alpha-D-Galactose 1-phosphate <=> D-Glucose 1-phosphate + UDP-alpha-D-galactose (R00955, EC 2.7.7.12). Catalysed by UDPglucose--hexose-1-phosphate uridylyltransferase: galT (GWK91_10320).

GDP-Man biosynthesis, Fru-6P => GDP-Man (module M01000, partly present):
(1) D-Fructose 6-phosphate <=> D-Mannose 6-phosphate. D-Mannose 6-phosphate <=> D-Fructose 6-phosphate (R00772, EC 5.3.1.8). Catalysed by mannose-6-phosphate isomerase: manA (GWK91_02440).
(2) D-Mannose 6-phosphate <=> D-Mannose 1-phosphate. Reaction R01818. No gene is listed for this step.
(3) D-Mannose 1-phosphate <=> GDP-mannose. GTP + D-Mannose 1-phosphate <=> Diphosphate + GDP-mannose (R00885, EC 2.7.7.13). Catalysed by mannose-1-phosphate guanylyltransferase: GWK91_11220.

Further reactions:
* UDP-glucose => UDP-glucuronate. UDP-glucose + H2O + 2 NAD+ <=> UDP-glucuronate + 2 NADH + 2 H+ (R00286, EC 1.1.1.22). Catalysed by UDPglucose 6-dehydrogenase: GWK91_11255, GWK91_11415.
* UDP-glucose <=> UDP-alpha-D-galactose (R00291, EC 5.1.3.2). Catalysed by UDP-glucose 4-epimerase: galE (GWK91_10325).
* D-Glucosamine 6-phosphate => D-Fructose 6-phosphate. D-Glucosamine 6-phosphate + H2O <=> D-Fructose 6-phosphate + Ammonia (R00765, EC 3.5.99.6). Catalysed by glucosamine-6-phosphate deaminase: nagB (GWK91_10370).
* UDP-N-acetyl-alpha-D-glucosamine <=> UDP-N-acetyl-D-mannosamine (R00420, EC 5.1.3.14). Catalysed by UDP-N-acetylglucosamine 2-epimerase (non-hydrolysing): GWK91_11635.
* N-Acetyl-D-mannosamine 6-phosphate <=> N-Acetyl-D-glucosamine 6-phosphate. N-Acetyl-D-glucosamine 6-phosphate <=> N-Acetyl-D-mannosamine 6-phosphate (R02087, EC 5.1.3.9). Catalysed by N-acylglucosamine-6-phosphate 2-epimerase: GWK91_10710.
* N-Acetyl-D-glucosamine 6-phosphate => D-Glucosamine 6-phosphate. N-Acetyl-D-glucosamine 6-phosphate + H2O <=> D-Glucosamine 6-phosphate + Acetate (R02059, EC 3.5.1.25). Catalysed by N-acetylglucosamine-6-phosphate deacetylase: nagA (GWK91_10375).
* N-Acetyl-D-glucosamine => N-Acetyl-D-glucosamine 6-phosphate. Protein N(pi)-phospho-L-histidine + N-Acetyl-D-glucosamine <=> Protein histidine + N-Acetyl-D-glucosamine 6-phosphate (R05199, EC 2.7.1.193). Catalysed by sugar PTS system EIIA component: GWK91_02260.
* Chitobiose => N-Acetyl-D-glucosamine. Chitobiose + H2O <=> 2 N-Acetyl-D-glucosamine (R00022, EC 3.2.1.52). Catalysed by beta-N-acetylhexosaminidase: GWK91_10340, nagZ (GWK91_12055).
* N-Acetylmuramic acid 6-phosphate <=> N-Acetyl-D-glucosamine 6-phosphate. (R)-Lactate + N-Acetyl-D-glucosamine 6-phosphate <=> N-Acetylmuramic acid 6-phosphate + H2O (R08555, EC 4.2.1.126). Catalysed by N-acetylmuramic acid 6-phosphate etherase: murQ (GWK91_00105).
* N-Acetylmuramate => N-Acetylmuramic acid 6-phosphate. N-Acetylmuramate + Protein N(pi)-phospho-L-histidine <=> N-Acetylmuramic acid 6-phosphate + Protein histidine (R08559, EC 2.7.1.192). Catalysed by sugar PTS system EIIA component: GWK91_02260.
* alpha-D-Glucose 6-phosphate <=> beta-D-Fructose 6-phosphate (R02740, EC 5.3.1.9). Catalysed by glucose-6-phosphate isomerase: GWK91_09180.
* alpha-D-Glucose 6-phosphate <=> D-Fructose 6-phosphate (R13199, EC 5.3.1.9). Catalysed by glucose-6-phosphate isomerase: GWK91_09180.
* D-Glucose 1-phosphate => dTDP-glucose. dTTP + D-Glucose 1-phosphate <=> Diphosphate + dTDP-glucose (R02328, EC 2.7.7.24). Catalysed by glucose-1-phosphate thymidylyltransferase: rfbA (GWK91_11115).
* UDP-glucose => UDP-6-sulfoquinovose. UDP-glucose + Sulfite <=> UDP-6-sulfoquinovose + H2O (R05775, EC 3.13.1.1). Catalysed by UDP-sulfoquinovose synthase: GWK91_00410.
* D-Mannose => D-Mannose 6-phosphate. Protein N(pi)-phospho-L-histidine + D-Mannose <=> Protein histidine + D-Mannose 6-phosphate (R02630, EC 2.7.1.191). Catalysed by mannose PTS system EIIAB component: manX (GWK91_12940); mannose PTS system EIIC component: GWK91_12935; mannose PTS system EIID component: GWK91_12930.
* D-Fructose => D-Fructose 6-phosphate. ATP + D-Fructose <=> ADP + D-Fructose 6-phosphate (R00760, EC 2.7.1.4). Catalysed by fructokinase: GWK91_02265.
* D-Glucose => alpha-D-Glucose 6-phosphate. Protein N(pi)-phospho-L-histidine + D-Glucose <=> Protein histidine + alpha-D-Glucose 6-phosphate (R02738, EC 2.7.1.199). Catalysed by sugar PTS system EIIA component: GWK91_02260; maltose/glucose PTS system EIICB component: GWK91_10705.

Modules complete in this genome:
* UDP-Glc biosynthesis, Glc => UDP-Glc (M00549)
* UDP-Gal biosynthesis, Gal => UDP-Gal (M00554)
* UDP-GlcNAc biosynthesis, prokaryotes, Fru-6P => UDP-GlcNAc (M00909)
* UDP-MurNAc biosynthesis, Fru-6P => UDP-MurNAc (M00995)
